Glycine, serine and threonine metabolism - Brucella suis VBI22
KEGG pathway bsv00260
Organism: Brucella suis VBI22 (Prokaryotes > Bacteria > Alphaproteobacteria > Brucella)
Derived from the reference map by orthology, which does not show that the pathway is active here.
Class: Metabolism > Amino acid metabolism

## Threonine biosynthesis, aspartate => homoserine => threonine (module M00018, complete in this genome)
1. L-Aspartate => 4-Phospho-L-aspartate. ATP + L-Aspartate <=> ADP + 4-Phospho-L-aspartate (R00480, EC 2.7.2.4). Catalysed by aspartate kinase: BSVBI22_A1867.
2. 4-Phospho-L-aspartate => L-Aspartate 4-semialdehyde. L-Aspartate 4-semialdehyde + Orthophosphate + NADP+ <=> 4-Phospho-L-aspartate + NADPH + H+ (R02291, EC 1.2.1.11). Catalysed by aspartate-semialdehyde dehydrogenase: asd (BSVBI22_B0879).
3. L-Aspartate 4-semialdehyde <=> L-Homoserine. L-Homoserine + NAD+ <=> L-Aspartate 4-semialdehyde + NADH + H+ (R01773, EC 1.1.1.3). Catalysed by homoserine dehydrogenase: hom (BSVBI22_A1270). Alternatively: L-Homoserine + NADP+ <=> L-Aspartate 4-semialdehyde + NADPH + H+ (R01775, EC 1.1.1.3). Catalysed by homoserine dehydrogenase: hom.
4. L-Homoserine => O-Phospho-L-homoserine. ATP + L-Homoserine <=> ADP + O-Phospho-L-homoserine (R01771, EC 2.7.1.39). Catalysed by homoserine kinase type II: thrB (BSVBI22_A0477).
5. O-Phospho-L-homoserine => L-Threonine. O-Phospho-L-homoserine + H2O <=> L-Threonine + Orthophosphate (R01466, EC 4.2.3.1). Catalysed by threonine synthase: thrC (BSVBI22_A0485).

## Serine biosynthesis, glycerate-3P => serine (module M00020, complete in this genome)
1. 3-Phospho-D-glycerate <=> 3-Phosphonooxypyruvate. 3-Phospho-D-glycerate + NAD+ <=> 3-Phosphonooxypyruvate + NADH + H+ (R01513, EC 1.1.1.95). Catalysed by D-3-phosphoglycerate dehydrogenase / 2-oxoglutarate reductase: serA-1 (BSVBI22_A1681), serA-2 (BSVBI22_B0449).
2. 3-Phosphonooxypyruvate <=> O-Phospho-L-serine. O-Phospho-L-serine + 2-Oxoglutarate <=> 3-Phosphonooxypyruvate + L-Glutamate (R04173, EC 2.6.1.52). Catalysed by phosphoserine aminotransferase: serC (BSVBI22_A1683).
3. O-Phospho-L-serine => L-Serine. O-Phospho-L-serine + H2O <=> L-Serine + Orthophosphate (R00582, EC 3.1.3.3). Catalysed by phosphoserine phosphatase: serB (BSVBI22_A1385).

## Betaine biosynthesis, choline => betaine (module M00555, complete in this genome)
1. Choline => Betaine aldehyde. Choline + Acceptor <=> Betaine aldehyde + Reduced acceptor (R01025, EC 1.1.99.1). Catalysed by choline dehydrogenase: betA (BSVBI22_A0549).
2. Betaine aldehyde => Betaine. Betaine aldehyde + NAD+ + H2O <=> Betaine + NADH + 2 H+ (R02565, EC 1.2.1.8). Catalysed by betaine-aldehyde dehydrogenase: betB (BSVBI22_A0548). Alternatively: Betaine aldehyde + NADP+ + H2O <=> Betaine + NADPH + 2 H+ (R02566, EC 1.2.1.8). Catalysed by betaine-aldehyde dehydrogenase: betB.

## Glycine cleavage system (module M00621, complete in this genome)
1. Glycine + Lipoylprotein <=> [Protein]-S8-aminomethyldihydrolipoyllysine + CO2 (R03425, EC 1.4.4.2). Catalysed by glycine cleavage system P protein (glycine dehydrogenase): gcvP (BSVBI22_B0717).
2. [Protein]-S8-aminomethyldihydrolipoyllysine + Tetrahydrofolate <=> Dihydrolipoylprotein + 5,10-Methylenetetrahydrofolate + Ammonia (R04125, EC 2.1.2.10). Catalysed by glycine cleavage system T protein (aminomethyltransferase): gcvT (BSVBI22_B0719).
3. Dihydrolipoylprotein => Lipoylprotein. Dihydrolipoylprotein + NAD+ <=> Lipoylprotein + NADH + H+ (R03815, EC 1.8.1.4). Catalysed by dihydrolipoyl dehydrogenase: lpdA-1 (BSVBI22_A1122), lpdA-2 (BSVBI22_A1914), lpdA-3 (BSVBI22_B0521).
4. From the substrate of step 2: Glycine + Tetrahydrofolate => Ammonia + 5,10-Methylenetetrahydrofolate. Glycine + Tetrahydrofolate + NAD+ <=> 5,10-Methylenetetrahydrofolate + Ammonia + CO2 + NADH + H+ (R01221, EC 1.4.1.27). Catalysed by glycine cleavage system P protein (glycine dehydrogenase): gcvP; dihydrolipoyl dehydrogenase: lpdA-1, lpdA-2, lpdA-3; glycine cleavage system T protein (aminomethyltransferase): gcvT; glycine cleavage system H protein: gcvH (BSVBI22_B0718).

## Betaine degradation, bacteria, betaine => pyruvate (module M00975, partly present)
1. Betaine => N,N-Dimethylglycine. Betaine + NADH + H+ + Oxygen <=> N,N-Dimethylglycine + NAD+ + Formaldehyde + H2O (R13016, EC 1.14.13.251). Catalysed by glycine betaine monooxygenase A: BSVBI22_A1455; glycine betaine monooxygenase B: BSVBI22_A1456.
2. N,N-Dimethylglycine => Sarcosine. Reaction R01564 or R01565 or R13028. No gene is listed for this step.
3. Sarcosine => Glycine. Sarcosine + H2O + Oxygen <=> Glycine + Formaldehyde + Hydrogen peroxide (R00610, EC 1.5.3.1). Catalysed by sarcosine oxidase, subunit alpha: soxA (BSVBI22_A0231); sarcosine oxidase, subunit beta: soxB (BSVBI22_A0229); sarcosine oxidase, subunit delta: soxD (BSVBI22_A0230); sarcosine oxidase, subunit gamma: soxG (BSVBI22_A0232). Alternatively: Sarcosine + Tetrahydrofolate + Oxygen <=> Glycine + 5,10-Methylenetetrahydrofolate + Hydrogen peroxide (R12967, EC 1.5.3.24). Catalysed by sarcosine oxidase, subunit alpha: soxA; sarcosine oxidase, subunit beta: soxB; sarcosine oxidase, subunit delta: soxD; sarcosine oxidase, subunit gamma: soxG.
4. Glycine <=> L-Serine. 5,10-Methylenetetrahydrofolate + Glycine + H2O <=> Tetrahydrofolate + L-Serine (R00945, EC 2.1.2.1). Catalysed by glycine hydroxymethyltransferase: glyA (BSVBI22_A0761).
5. L-Serine => Pyruvate. L-Serine <=> Pyruvate + Ammonia (R00220, EC 4.3.1.17, 4.3.1.19). Catalysed by L-serine dehydratase: sda (BSVBI22_A1171); threonine dehydratase: BSVBI22_A1047.

## Further reactions
- L-Threonine <=> Glycine. L-Threonine <=> Glycine + Acetaldehyde (R00751, EC 4.1.2.48). Catalysed by threonine aldolase: BSVBI22_B0052.
- Glycine => 5-Aminolevulinate. Succinyl-CoA + Glycine <=> 5-Aminolevulinate + CoA + CO2 (R00830, EC 2.3.1.37). Catalysed by 5-aminolevulinate synthase: hemA (BSVBI22_A0320).
- Glycine <=> L-Allothreonine. L-Allothreonine <=> Glycine + Acetaldehyde (R06171, EC 4.1.2.48). Catalysed by threonine aldolase: BSVBI22_B0052.
- L-Threonine => 2-Oxobutanoate. L-Threonine <=> 2-Oxobutanoate + Ammonia (R00996, EC 4.3.1.19). Catalysed by threonine dehydratase: BSVBI22_A1047.
- L-Serine => Phosphatidylserine. CDP-diacylglycerol + L-Serine <=> CMP + Phosphatidylserine (R01800, EC 2.7.8.8). Catalysed by CDP-diacylglycerol---serine O-phosphatidyltransferase: pssA (BSVBI22_A0445).
- L-Serine => L-Tryptophan. L-Serine + Indoleglycerol phosphate <=> L-Tryptophan + D-Glyceraldehyde 3-phosphate + H2O (R02722, EC 4.2.1.20). Catalysed by tryptophan synthase alpha chain: trpA (BSVBI22_A2104); tryptophan synthase beta chain: trpB (BSVBI22_A2106).
- D-Glycerate <=> Hydroxypyruvate. D-Glycerate + NAD+ <=> Hydroxypyruvate + NADH + H+ (R01388, EC 1.1.1.81). Catalysed by glyoxylate/hydroxypyruvate reductase: BSVBI22_A0005.
- D-Glycerate <=> Hydroxypyruvate. D-Glycerate + NADP+ <=> Hydroxypyruvate + NADPH + H+ (R01392, EC 1.1.1.79, 1.1.1.81). Catalysed by glyoxylate/hydroxypyruvate reductase: BSVBI22_A0005.
- D-Glycerate => 2-Phospho-D-glycerate. D-Glycerate + ATP <=> 2-Phospho-D-glycerate + ADP (R08572, EC 2.7.1.165). Catalysed by glycerate 2-kinase: BSVBI22_A0356.
- 2-Phospho-D-glycerate <=> 3-Phospho-D-glycerate (R01518, EC 5.4.2.11). Catalysed by 2,3-bisphosphoglycerate-dependent phosphoglycerate mutase: gpm (BSVBI22_B1043).

## Modules complete in this genome
- Serine biosynthesis, glycerate-3P => serine (M00020)
- Threonine biosynthesis, aspartate => homoserine => threonine (M00018)
- Betaine biosynthesis, choline => betaine (M00555)
- Glycine cleavage system (M00621)
